Bile acid biosynthesis in Arabidopsis thaliana
Subsystem of AraGEM (desmondlun/MOST), a genome-scale metabolic model of Arabidopsis thaliana. It holds 7 reactions and 12 genes.

1. acetyl-CoA C-acyltransferase, putative / 3-ketoacyl-CoA thiolase, putative, EC 2.3.1.16
   CoA_c + 3alpha,7alpha,12alpha-Trihydroxy-5beta-24-oxocholestanoyl-CoA -> Propanoyl-CoA + Choloyl-CoA  (cytosol)
   Genes: PKT4 [AT1G04710] or PKT3 [AT2G33150] or KAT5 [AT5G48880]

2. acetyl-CoA C-acyltransferase, putative / 3-ketoacyl-CoA thiolase, putative, EC 2.3.1.16
   CoA_c + 3alpha,7alpha-Dihydroxy-5beta-cholestanoyl-CoA -> Propanoyl-CoA + Chenodeoxycholoyl-CoA  (cytosol)
   Genes: PKT4 [AT1G04710] or PKT3 [AT2G33150] or KAT5 [AT5G48880]

3. 3-oxo-5-alpha-steroid 4-dehydrogenase, putative / steroid 5-alpha-reductase, putative, EC 1.3.99.-
   3alpha,7alpha-Dihydroxy-5beta-cholestanoyl-CoA + FAD -> 3alpha,7alpha-Dihydroxy-5beta-cholest-24-enoyl-CoA + FADH2  (cytosol)
   Genes: DET2 [AT2G38050]

4. 3-oxo-5-alpha-steroid 4-dehydrogenase, putative / steroid 5-alpha-reductase, putative, EC 1.3.99.-
   3alpha,7alpha,12alpha-Trihydroxy-5beta-cholestanoyl-CoA + FAD -> 3alpha,7alpha,12alpha-Trihydroxy-5beta-cholest-24-enoyl-CoA + FADH2  (cytosol)
   Genes: DET2 [AT2G38050]

5. alcohol dehydrogenase, putative, EC 1.1.1.284
   3alpha,7alpha,26-Trihydroxy-5beta-cholestane + NAD+ -> 3alpha,7alpha-Dihydroxy-5beta-cholestan-26-al + NADH  (cytosol)
   Genes: AT1G22430 or AT1G22440 or AT5G42250 or HOT5 [AT5G43940]

6. aldehyde dehydrogenase, mitochondrial (ALDH3), EC 1.2.1.3
   3alpha,7alpha-Dihydroxy-5beta-cholestan-26-al + NAD+ + H2O_c -> 3alpha,7alpha-Dihydroxy-5beta-cholestanate + NADH + H+_c  (cytosol)
   Genes: ALDH2B7 [AT1G23800] or ALDH7B4 [AT1G54100] or ALDH2B4 [AT3G48000] or ALDH3I1 [AT4G34240]

7. acetyl-CoA C-acyltransferase, putative / 3-ketoacyl-CoA thiolase, putative, EC 2.3.1.16
   CoA_c + 3alpha,7alpha-Dihydroxy-5beta-24-oxocholestanoyl-CoA -> Propanoyl-CoA + Chenodeoxyglycocholoyl-CoA  (cytosol)
   Genes: PKT4 [AT1G04710] or PKT3 [AT2G33150] or KAT5 [AT5G48880]